Lysine degradation in an organism or community that the file does not name
Subsystem of 2025-01-08_Scott_draft-model-from-KBase_PHB_Michelle (C-CoMP-STC/GEM-mit1002), a genome-scale metabolic model of an organism or community that the file does not name. It holds 11 reactions.
The model file names no subsystems; reactions are grouped by the subsystem or pathway that their identifiers have in BiGG, VMH, KEGG or MetaCyc, so a group may be only a fragment of its pathway.

reaction | equation | compartment | EC | gene rule | PMID
rxn02916_c0: 6-Amino-2-oxohexanoate cyclation | 2-Oxo-6-aminocaproate -> H2O + H+ + delta1-Piperideine-2-carboxylate | cytosol | - | - | -
rxn00322_c0: L-lysine carboxy-lyase (cadaverine-forming) | L-Lysine + H+ -> CO2 + Cadaverine | cytosol | 4.1.1.18 | - | -
rxn00320_c0: lysine racemase | L-Lysine -> D-Lysine | cytosol | 5.1.1.5, 5.1.1.9 | - | -
rxn39343_c0: glutaryl-CoA:electron-transfer flavoprotein 2,3-oxidoreductase (decarboxylating) | Glutaryl-CoA + Electron-transferring flavoprotein -> CO2 + Crotonyl-CoA + Reduced electron-transferring flavoprotein | cytosol | - | - | -
rxn00868_c0: Butanoyl-CoA:(acceptor) 2,3-oxidoreductase | NAD + Butyryl-CoA -> NADH + H+ + Crotonyl-CoA | cytosol | 1.3.1.44, 1.3.8.1 | - | -
rxn01630_c0: 5-Aminopentanamide amidohydrolase | H2O + 5-Aminopentanamide -> NH3 + 5-Aminopentanoate | cytosol | 3.5.1.30 | - | -
rxn01631_c0: 5-Aminopentanoate:2-oxoglutarate aminotransferase | 2-Oxoglutarate + 5-Aminopentanoate -> L-Glutamate + 5-Oxopentanoate | cytosol | 2.6.1.48 | - | -
rxn01729_c0: glutarate-semialdehyde:NAD+ oxidoreductase | H2O + NAD + 5-Oxopentanoate -> NADH + 2 H+ + Glutarate | cytosol | 1.2.1.20 | - | -
rxn16586_c0: butanoyl-CoA:NADP+ 2,3-oxidoreductase | NADP + Butyryl-CoA -> NADPH + H+ + Crotonyl-CoA | cytosol | 1.3.1.38, 1.3.1.86 | - | -
rxn00994_c0: Butanoyl-CoA:acetoacetate CoA-transferase | Butyryl-CoA + Acetoacetate -> Butyrate + Acetoacetyl-CoA | cytosol | 2.8.3.9 | - | -
rxn01580_c0: L-Pipecolate:oxygen 1,6-oxidoreductase | O2 + L-Pipecolate -> H2O2 + H+ + delta1-Piperideine-6-L-carboxylate | cytosol | 1.5.3.7 | - | -